filtered-Reactions.tbl (DriesClose/Validation-PaRMMoSaHN): (S)-propane-1,2-diol degradation
Organism: an organism or community that the file does not name
20 reactions and 8 genes.

1. Ethanol:NAD+ oxidoreductase (rxn00543_c0), EC 1.1.1.1
   NAD + Ethanol ⇌ H+ + NADH + Acetaldehyde  (cytosol)
   Genes: EABAIN_11850
   KEGG R00754; MetaNetX MNXR95725

2. Glycerol:NAD+ oxidoreductase (rxn00763_c0), EC 1.1.1.1
   NAD + Glycerol ⇌ H+ + NADH + D-Glyceraldehyde  (cytosol)
   Genes: EABAIN_01540 or EABAIN_01890 or EABAIN_06590 or EABAIN_10490 or EABAIN_11850
   KEGG R01036; MetaNetX MNXR95709

3. Retinol:NAD+ oxidoreductase (rxn01530_c0), EC 1.1.1.1
   NAD + Retinol ⇌ H+ + NADH + Retinal  (cytosol)
   Genes: EABAIN_11850
   KEGG R02124; MetaNetX MNXR103439

4. Propane-1,3-diol:NAD+ 1-oxidoreductase (rxn01710_c0), EC 1.1.1.1
   H+ + NADH + Propanal ⇌ NAD + Optal  (cytosol)
   Genes: EABAIN_11850
   KEGG R02377; MetaNetX MNXR95727

5. Phenylethylalcohol:NAD+ oxidoreductase (rxn01902_c0), EC 1.1.1.1
   NAD + 2-phenylethanol ⇌ H+ + NADH + alpha-Tolualdehyde  (cytosol)
   Genes: EABAIN_11850
   KEGG R02611; MetaNetX MNXR95722

6. ATP:branched-chain-fatty-acid 1-phosphotransferase (rxn02812_c0), EC 2.7.2.7, 2.7.2.1, 2.7.2.15, 2.7.2.14
   H+ + ATP + Isobutyrate ⇌ ADP + 2-Methylpropionyl phosphate  (cytosol)
   Genes: EABAIN_11190 or EABAIN_11195
   KEGG R04002; MetaNetX MNXR108581

7. 4-Hydroxyphenylethanol:NAD+ oxidoreductase (rxn02996_c0), EC 1.1.1.1
   NAD + Tyrosol ⇌ H+ + NADH + 4-Hydroxyphenylacetaldehyde  (cytosol)
   Genes: EABAIN_11850
   KEGG R04304; MetaNetX MNXR108795

8. rxn03282 (rxn03282_c0), EC 1.1.1.1
   NAD + 5beta-Cholestane-3alpha,7alpha,26-triol ⇌ H+ + NADH + 3alpha,7alpha-Dihydroxy-5beta-cholestan-26-al  (cytosol)
   Genes: EABAIN_11850
   KEGG R04805; MetaNetX MNXR109129

9. 3,4-Dihydroxyphenylethyleneglycol:NAD+ oxidoreductase (rxn03333_c0), EC 1.1.1.1
   NAD + 3,4-Dihydroxyphenylethyleneglycol ⇌ H+ + NADH + 3,4-Dihydroxymandelaldehyde  (cytosol)
   Genes: EABAIN_11850
   KEGG R04880; MetaNetX MNXR94833

10. 3-Methylbutanol:NAD(P) oxidoreductase (rxn03955_c0), EC 1.1.1.1
   NAD + Isoamyl alcohol ⇌ H+ + NADH + 3-Methylbutanal  (cytosol)
   Genes: EABAIN_11850
   MetaNetX MNXR95720

11. 1-hydroxymethylnaphthalene:NAD+ oxidoreductase (rxn04726_c0), EC 1.1.1.1
   NAD + 1-Naphthalenemethanol ⇌ H+ + NADH + 1-Naphthaldehyde  (cytosol)
   Genes: EABAIN_11850
   KEGG R06917; MetaNetX MNXR110642

12. (2-naphthyl)methanol:NAD+ oxidoreductase (rxn04736_c0), EC 1.1.1.1
   NAD + (2-Naphthyl)methanol ⇌ H+ + NADH + 2-Naphthaldehyde  (cytosol)
   Genes: EABAIN_11850
   KEGG R06927; MetaNetX MNXR110652

13. Trichloroethanol:NAD+ oxidoreductase (rxn04908_c0), EC 1.1.1.1
   H+ + NADH + Chloral hydrate → H2O + NAD + Trichloroethanol  (cytosol)
   Genes: EABAIN_11850
   KEGG R07105; MetaNetX MNXR110813

14. propanal:NAD+ oxidoreductase (CoA-acylating) (rxn09944_c0), EC 1.2.1.87
   NAD + CoA + Propanal ⇌ H+ + NADH + Propionyl-CoA  (cytosol)
   Genes: EABAIN_11850
   KEGG R09097; MetaNetX MNXR101664

15. propanoyl-CoA:phosphate propanoyltransferase (rxn00670_c0), EC 2.3.1.222
   Phosphate + Propionyl-CoA ⇌ CoA + Propionyl phosphate  (cytosol)
   Genes: EABAIN_08950
   KEGG R00921; MetaNetX MNXR102416

16. alcophosphamide:NAD+ oxidoreductase (rxn11809_c0), EC 1.1.1.1
   H+ + NADH + Aldophosphamide ⇌ NAD + Alcophosphamide  (cytosol)
   Genes: EABAIN_11850
   KEGG R08281; MetaNetX MNXR111836

17. 2-phenyl-1,3-propanediol monocarbamate:NAD+ oxidoreductase (rxn11834_c0), EC 1.1.1.1
   NAD + 2-Phenyl-1,3-propanediol monocarbamate ⇌ H+ + NADH + 3-Carbamoyl-2-phenylpropionaldehyde  (cytosol)
   Genes: EABAIN_11850
   KEGG R08306; MetaNetX MNXR111858

18. 4-hydroxy-5-phenyltetrahydro-1,3-oxazin-2-one:NAD+ oxidoreductase (rxn11838_c0), EC 1.1.1.1
   NAD + 4-Hydroxy-5-phenyltetrahydro-1,3-oxazin-2-one ⇌ H+ + NADH + 5-Phenyl-1,3-oxazinane-2,4-dione  (cytosol)
   Genes: EABAIN_11850
   KEGG R08310; MetaNetX MNXR111862

19. trans-3-Chloro-2-propene-1-ol:NAD+ oxidoreductase (rxn14054_c0), EC 1.1.1.1
   NAD + trans-3-Chloro-2-propene-1-ol ⇌ H+ + NADH + 3-Chloroallyl aldehyde  (cytosol)
   Genes: EABAIN_11850
   KEGG R05233; MetaNetX MNXR109409

20. cis-3-Chloro-2-propene-1-ol:NAD+ oxidoreductase (rxn14089_c0), EC 1.1.1.1
   NAD + cis-3-Chloro-2-propene-1-ol ⇌ H+ + NADH + cis-3-Chloroallyl aldehyde  (cytosol)
   Genes: EABAIN_11850
   KEGG R05234; MetaNetX MNXR109410

Genes: EABAIN_11850, EABAIN_08950, EABAIN_01540, EABAIN_01890, EABAIN_06590, EABAIN_10490, EABAIN_11190, EABAIN_11195